Alternate Carbon Metabolism in Segatella copri DSM 18205
Subsystem of Prevotella copri CB7 DSM 18205 (petemeng/metagenomics-best-practices), a genome-scale metabolic model of Segatella copri DSM 18205. It holds 44 reactions and 89 genes.
The model file names no subsystems; reactions are grouped by the subsystem or pathway that their identifiers have in BiGG, VMH, KEGG or MetaCyc, so a group may be only a fragment of its pathway.

- D-ribulose 5-phosphate(2-) <=> D-Arabinose 5-phosphate in the cytosol. arabinose-5-phosphate isomerase (EC 5.3.1.13), encoded by 537011.5.peg.1099 or 537011.5.peg.2832.
- D-Glyceraldehyde + proton + Nicotinamide adenine dinucleotide - reduced <=> Glycerol + Nicotinamide adenine dinucleotide in the cytosol. alcohol dehydrogenase (glycerol) (EC 1.1.1.1), encoded by 537011.5.peg.1219 and 537011.5.peg.4729.
- D-Altronate => 2-Dehydro-3-deoxy-D-gluconate + Water in the cytosol. altronate hydrolase (EC 4.2.1.7), encoded by 537011.5.peg.2181 or 537011.5.peg.3007.
- 2-Dehydro-3-deoxy-D-gluconate + ATP => 2-Dehydro-3-deoxy-D-gluconate 6-phosphate + ADP + proton in the cytosol. 2-dehydro-3-deoxygluconokinase (EC 2.7.1.178, 2.7.1.45), encoded by 537011.5.peg.2183 or 537011.5.peg.2230 or 537011.5.peg.3009 or 537011.5.peg.3832.
- Maltose + maltotriose => D-glucose + Maltotetraose in the cytosol. Amylomaltase (maltotriose) (EC 2.4.1.25), encoded by 537011.5.peg.1896 or 537011.5.peg.4648.
- Maltose + Maltotetraose => D-glucose + maltopentaose in the cytosol. Amylomaltase (maltotetraose) (EC 2.4.1.25), encoded by 537011.5.peg.1896 or 537011.5.peg.4648.
- Maltose + maltopentaose => D-glucose + Maltohexaose in the cytosol. Amylomaltase (maltopentaose) (EC 2.4.1.25), encoded by 537011.5.peg.1896 or 537011.5.peg.4648.
- Maltose + Maltohexaose => D-glucose + maltoheptaose in the cytosol. Amylomaltase (maltohexaose) (EC 2.4.1.25), encoded by 537011.5.peg.1896 or 537011.5.peg.4648.
- L-arabinose <=> L-Ribulose in the cytosol. L-arabinose isomerase (EC 5.3.1.4), encoded by 537011.5.peg.2549 or 537011.5.peg.3171.
- ATP + L-Ribulose => ADP + proton + L-Ribulose 5-phosphate in the cytosol. L-ribulokinase (L-ribulose) (EC 2.7.1.16), encoded by 537011.5.peg.2550 or 537011.5.peg.3172.
- L-Ribulose 5-phosphate <=> D-xylulose 5-phosphate(2-) in the cytosol. L-ribulose-phosphate 4-epimerase (EC 5.1.3.4), encoded by 537011.5.peg.2548 or 537011.5.peg.3170.
- ATP + 2-deoxy-D-ribose => 2-deoxy-D-ribose 5-phosphate(2-) + ADP + proton in the cytosol. Deoxyribokinase (EC 2.7.1.15), encoded by 537011.5.peg.1586 or 537011.5.peg.4228.
- Water + Sucrose 6-phosphate => D-Fructose + D-Glucose 6-phosphate in the cytosol. beta-fructofuranosidase (EC 3.2.1.26), encoded by 537011.5.peg.5184 or 537011.5.peg.5189 or 537011.5.peg.528 or 537011.5.peg.533.
- ATP + D-Fructose => ADP + D-Fructose 6-phosphate + proton in the cytosol. Hexokinase (D-Fructose:ATP) (EC 2.7.1.1, 2.7.1.4), encoded by 537011.5.peg.5008 or 537011.5.peg.5191 or 537011.5.peg.535 or 537011.5.peg.932.
- D-Mannose 6-phosphate <=> D-Fructose 6-phosphate in the cytosol. Mannose-6-Phosphate Isomerase (EC 5.3.1.8), encoded by ERR1022397.contigs.RAST.CDS.385 or ERR1022397.contigs.RAST.CDS.701 or ERR1022397.contigs.RAST.CDS.247 or ERR1022397.contigs.RAST.CDS.1137 or ERR1022397.contigs.RAST.CDS.1316.
- D-Glucose 1-phosphate <=> D-Glucose 6-phosphate in the cytosol. Phosphoglucomutase (EC 5.4.2.2, 5.4.2.5, 5.4.2.8), encoded by 537011.5.peg.2433 or 537011.5.peg.3307.
- Glycerol 3-phosphate + Nicotinamide adenine dinucleotide phosphate => Dihydroxyacetone phosphate + proton + Nicotinamide adenine dinucleotide phosphate - reduced in the cytosol. glycerol-3-phosphate dehydrogenase (NADP) (EC 1.1.1.94), encoded by 537011.5.peg.3540 or 537011.5.peg.41.
- Dihydroxyacetone phosphate + Water => glycerone + hydrogenphosphate in the cytosol. Alkaline Phosphatase (EC 3.1.3.1), encoded by 537011.5.peg.5254 or 537011.5.peg.959.
- L-Rhamnulose 1-phosphate <=> Dihydroxyacetone phosphate + (S)-lactaldehyde in the cytosol. Rhamnulose-1-phosphate aldolase (EC 4.1.2.19), encoded by 537011.5.peg.4451 or 537011.5.peg.670.
- proton + (S)-lactaldehyde + Nicotinamide adenine dinucleotide - reduced <=> (S)-propane-1,2-diol + Nicotinamide adenine dinucleotide in the cytosol. lacaldehyde reductase (S-propane-1,2-diol forming) (EC 1.1.1.77), no gene assigned.
- D-Glucosamine 6-phosphate + Water => D-Fructose 6-phosphate + Ammonium in the cytosol. Glucosamine-6-Phosphate Deaminase (EC 3.5.99.6), encoded by 537011.5.peg.4375 or 537011.5.peg.4510 or 537011.5.peg.642 or 537011.5.peg.771.
- Water + Melibiose => D-Galactose + D-glucose in the cytosol. a-galactosidase (melibiose) (EC 3.2.1.22), encoded by 537011.5.peg.2211 and 537011.5.peg.3813.
- D-glucuronate <=> D-Fructuronate in the cytosol. glucuronate isomerase (D-glucuronate) (EC 5.3.1.12), encoded by 537011.5.peg.2525 or 537011.5.peg.3145.
- D-Mannonate + Nicotinamide adenine dinucleotide <=> D-Fructuronate + proton + Nicotinamide adenine dinucleotide - reduced in the cytosol. Mannonate oxidoreductase (EC 1.1.1.57), encoded by 537011.5.peg.296 or 537011.5.peg.4025.
- D-Galacturonate <=> D-Tagaturonate in the cytosol. glucuronate isomerase (D-galacturonate) (EC 5.3.1.12), encoded by 537011.5.peg.2525 or 537011.5.peg.3145.
- D-Altronate + Nicotinamide adenine dinucleotide <=> proton + Nicotinamide adenine dinucleotide - reduced + D-Tagaturonate in the cytosol. tagaturonate reductase (EC 1.1.1.58), encoded by 537011.5.peg.210 or 537011.5.peg.2878.
- Water + Lactose => D-Galactose + D-glucose in the cytosol. b-galactosidase (EC 3.2.1.23), encoded by (537011.5.peg.1605 and 537011.5.peg.5411) or 537011.5.peg.1902 or (537011.5.peg.2251 and 537011.5.peg.3853 and 537011.5.peg.5267) or (537011.5.peg.2311 and 537011.5.peg.3913) or 537011.5.peg.3951 or 537011.5.peg.4209 or 537011.5.peg.470 or 537011.5.peg.946.
- (R)-methylmalonyl-CoA(5-) <=> (S)-methylmalonyl-CoA(5-) in the cytosol. methylmalonyl-CoA epimerase (EC 5.1.99.1), no gene assigned.
- proton + (S)-methylmalonyl-CoA(5-) => Carbon dioxide + Propanoyl-CoA in the cytosol. Methylmalonyl Coenzyme A Decarboxylase (EC 4.1.1.9), encoded by 537011.5.peg.2395 or 537011.5.peg.3269.
- hydrogenphosphate + Propanoyl-CoA => Coenzyme A + Propanoyl phosphate in the cytosol. Phosphate acetyltransferase (EC 2.3.1.8), encoded by 537011.5.peg.2232 and 537011.5.peg.3834.
- ADP + Propanoyl phosphate <=> ATP + Propionate in the cytosol. Propionate kinase (EC 2.7.2.1), encoded by 537011.5.peg.2231 and 537011.5.peg.3833.
- D-Mannonate => 2-Dehydro-3-deoxy-D-gluconate + Water in the cytosol. D-mannonate hydrolyase (EC 4.2.1.8), encoded by 537011.5.peg.295 or 537011.5.peg.4024.
- 2-Oxobutanoate + Coenzyme A => Formate + Propanoyl-CoA in the cytosol. 2-Oxobutanoate formate lyase (EC 2.3.1.54), encoded by 537011.5.peg.1047 or 537011.5.peg.3360.
- ATP + D-Tagatose 6-phosphate => ADP + proton + D-Tagatose 1,6-biphosphate in the cytosol. Phosphofructokinase (EC 2.7.1.11), encoded by 537011.5.peg.2349 or 537011.5.peg.3241.
- 2-phosphonatoglycolate(3-) + Water => glycolate + hydrogenphosphate in the cytosol. Phosphoglycolate Phosphatase (EC 3.1.3.18), encoded by 537011.5.peg.2053 or 537011.5.peg.5057.
- D-Mannose 1-phosphate <=> D-Mannose 6-phosphate in the cytosol. Phosphomannomutase (EC 5.4.2.8), encoded by 537011.5.peg.4107 or 537011.5.peg.571.
- ATP + D-ribose => ADP + proton + alpha-D-Ribose 5-phosphate in the cytosol. Ribokinase (EC 2.7.1.15), encoded by 537011.5.peg.1586 or 537011.5.peg.4228.
- L-Rhamnose <=> L-Rhamnulose in the cytosol. L-rhamnose isomerase (EC 5.3.1.14), encoded by 537011.5.peg.4449 or 537011.5.peg.668.
- ATP + L-Rhamnulose => ADP + proton + L-Rhamnulose 1-phosphate in the cytosol. rhamnulokinase (EC 2.7.1.5), encoded by 537011.5.peg.4448 or 537011.5.peg.667.
- Water + Sucrose => D-Fructose + D-glucose in the cytosol. sucrose hydrolyzing enzyme (EC 3.2.1.26), no gene assigned.
- UDPglucose <=> UDP-D-galactose(2-) in the cytosol. UDPglucose 4-Epimerase (EC 5.1.3.2), encoded by 537011.5.peg.2038 or 537011.5.peg.5045.
- D-galactopyranose 1-phosphate + UDPglucose <=> D-Glucose 1-phosphate + UDP-D-galactose(2-) in the cytosol. UDPglucose-Hexose-1-Phosphate Uridylyltransferase (EC 2.7.7.12), no gene assigned.
- aldehydo-D-xylose <=> D-xylulose in the cytosol. xylose isomerase (EC 5.3.1.5), no gene assigned.
- ATP + D-xylulose => ADP + proton + D-xylulose 5-phosphate(2-) in the cytosol. Xylulokinase (EC 2.7.1.17), encoded by 537011.5.peg.2049 or 537011.5.peg.5053.

Genes: 537011.5.peg.1099, 537011.5.peg.2832, 537011.5.peg.1219, 537011.5.peg.4729, 537011.5.peg.5254, 537011.5.peg.959, 537011.5.peg.2181, 537011.5.peg.3007, 537011.5.peg.1896, 537011.5.peg.4648, 537011.5.peg.2549, 537011.5.peg.3171, 537011.5.peg.2183, 537011.5.peg.2230, 537011.5.peg.3009, 537011.5.peg.3832, 537011.5.peg.1586, 537011.5.peg.4228, 537011.5.peg.5184, 537011.5.peg.5189, 537011.5.peg.528, 537011.5.peg.533, 537011.5.peg.3540, 537011.5.peg.41, 537011.5.peg.4375, 537011.5.peg.4510, 537011.5.peg.642, 537011.5.peg.771, 537011.5.peg.2211, 537011.5.peg.3813, 537011.5.peg.2525, 537011.5.peg.3145, 537011.5.peg.5008, 537011.5.peg.5191, 537011.5.peg.535, 537011.5.peg.932, 537011.5.peg.1605, 537011.5.peg.5411, 537011.5.peg.1902, 537011.5.peg.2251, 537011.5.peg.3853, 537011.5.peg.5267, 537011.5.peg.2311, 537011.5.peg.3913, 537011.5.peg.3951, 537011.5.peg.4209, 537011.5.peg.470, 537011.5.peg.946, 537011.5.peg.296, 537011.5.peg.4025, 537011.5.peg.2395, 537011.5.peg.3269, 537011.5.peg.295, 537011.5.peg.4024, 537011.5.peg.1047, 537011.5.peg.3360, 537011.5.peg.2349, 537011.5.peg.3241, 537011.5.peg.2053, 537011.5.peg.5057, 537011.5.peg.2433, 537011.5.peg.3307, 537011.5.peg.4107, 537011.5.peg.571, 537011.5.peg.2231, 537011.5.peg.3833, 537011.5.peg.2232, 537011.5.peg.3834, 537011.5.peg.2550, 537011.5.peg.3172, 537011.5.peg.2548, 537011.5.peg.3170, 537011.5.peg.4449, 537011.5.peg.668, 537011.5.peg.4448, 537011.5.peg.667, 537011.5.peg.4451, 537011.5.peg.670, 537011.5.peg.210, 537011.5.peg.2878, 537011.5.peg.2038, 537011.5.peg.5045, 537011.5.peg.2049, 537011.5.peg.5053, ERR1022397.contigs.RAST.CDS.385, ERR1022397.contigs.RAST.CDS.701, ERR1022397.contigs.RAST.CDS.247, ERR1022397.contigs.RAST.CDS.1137, ERR1022397.contigs.RAST.CDS.1316